blankName (saracardoso/Metabolic_Models): Keratan sulfate degradation
Organism: Homo sapiens
76 reactions and 13 genes.

- H2O + keratan sulfate I -> 6-deoxy-L-galactose + keratan sulfate I, degradation product 1 in the extracellular. MAR07373 (EC 3.2.1.51), encoded by FUCA2 or FUCA1.
- H2O + keratan sulfate I -> 6-deoxy-L-galactose + keratan sulfate I, degradation product 1 in the lysosome. MAR07375 (EC 3.2.1.51), encoded by FUCA2 or FUCA1.
- H2O + keratan sulfate I, degradation product 1 -> [protein]-L-asparagine + keratan sulfate I, degradation product 2 in the lysosome. MAR07376 (EC 3.5.1.26), encoded by AGA.
- H2O + keratan sulfate I, degradation product 2 -> keratan sulfate I, degradation product 3 + N-acetylglucosamine in the lysosome. MAR07377 (EC 3.2.1.96), encoded by ENGASE.
- H2O + keratan sulfate I, degradation product 3 -> keratan sulfate I, degradation product 4 + N-acetylneuraminate in the lysosome. MAR07378 (EC 3.1.6.4, 3.2.1.18, 3.2.1.23, 3.4.16.5), encoded by CTSA and GALNS and GLB1 and NEU1.
- H2O + keratan sulfate I, degradation product 4 -> H+ + keratan sulfate I, degradation product 5 + sulfate in the lysosome. MAR07379 (EC 3.1.6.4, 3.2.1.18, 3.2.1.23, 3.4.16.5), encoded by CTSA and GALNS and GLB1 and NEU1.
- 2 H2O + keratan sulfate I, degradation product 5 -> 2 galactose + keratan sulfate I, degradation product 6 in the lysosome. MAR07380 (EC 3.1.6.4, 3.2.1.18, 3.2.1.23, 3.4.16.5), encoded by CTSA and GALNS and GLB1 and NEU1.
- H2O + keratan sulfate I, degradation product 6 -> H+ + keratan sulfate I, degradation product 7 + sulfate in the lysosome. MAR07381 (EC 3.1.6.14), encoded by GNS.
- 2 H2O + keratan sulfate I, degradation product 7 -> keratan sulfate I, degradation product 8 + 2 N-acetylglucosamine in the lysosome. MAR07383 (EC 3.2.1.52), encoded by HEXB or HEXD or HEXA.
- H2O + keratan sulfate I, degradation product 8 -> galactose + keratan sulfate I, degradation product 9 in the lysosome. MAR07384 (EC 3.1.6.4, 3.2.1.18, 3.2.1.23, 3.4.16.5), encoded by CTSA and GALNS and GLB1 and NEU1.
- H2O + keratan sulfate I, degradation product 9 -> H+ + keratan sulfate I, degradation product 10 + sulfate in the lysosome. MAR07385 (EC 3.1.6.14), encoded by GNS.
- H2O + keratan sulfate I, degradation product 10 -> keratan sulfate I, degradation product 11 + N-acetylglucosamine in the lysosome. MAR07386 (EC 3.2.1.52), encoded by HEXB or HEXD or HEXA.
- H2O + keratan sulfate I, degradation product 11 -> galactose + keratan sulfate I, degradation product 12 in the lysosome. MAR07388 (EC 3.1.6.4, 3.2.1.18, 3.2.1.23, 3.4.16.5), encoded by CTSA and GALNS and GLB1 and NEU1.
- H2O + keratan sulfate I, degradation product 12 -> H+ + keratan sulfate I, degradation product 13 + sulfate in the lysosome. MAR07389 (EC 3.1.6.14), encoded by GNS.
- H2O + keratan sulfate I, degradation product 13 -> keratan sulfate I, degradation product 14 + N-acetylglucosamine in the lysosome. MAR07390 (EC 3.2.1.52), encoded by HEXB or HEXD or HEXA.
- H2O + keratan sulfate I, degradation product 14 -> galactose + keratan sulfate I, degradation product 15 in the lysosome. MAR07392 (EC 3.1.6.4, 3.2.1.18, 3.2.1.23, 3.4.16.5), encoded by CTSA and GALNS and GLB1 and NEU1.
- H2O + keratan sulfate I, degradation product 15 -> H+ + keratan sulfate I, degradation product 16 + sulfate in the lysosome. MAR07393 (EC 3.1.6.14), encoded by GNS.
- H2O + keratan sulfate I, degradation product 16 -> keratan sulfate I, degradation product 17 + N-acetylglucosamine in the lysosome. MAR07394 (EC 3.2.1.52), encoded by HEXB or HEXD or HEXA.
- H2O + keratan sulfate I, degradation product 17 -> galactose + keratan sulfate I, degradation product 18 in the lysosome. MAR07396 (EC 3.1.6.4, 3.2.1.18, 3.2.1.23, 3.4.16.5), encoded by CTSA and GALNS and GLB1 and NEU1.
- H2O + keratan sulfate I, degradation product 18 -> H+ + keratan sulfate I, degradation product 19 + sulfate in the lysosome. MAR07397 (EC 3.1.6.14), encoded by GNS.
- H2O + keratan sulfate I, degradation product 19 -> keratan sulfate I, degradation product 20 + N-acetylglucosamine in the lysosome. MAR07399 (EC 3.2.1.52), encoded by HEXB or HEXD or HEXA.
- H2O + keratan sulfate I, degradation product 20 -> galactose + keratan sulfate I, degradation product 21 in the lysosome. MAR07400 (EC 3.1.6.4, 3.2.1.18, 3.2.1.23, 3.4.16.5), encoded by CTSA and GALNS and GLB1 and NEU1.
- H2O + keratan sulfate I, degradation product 21 -> H+ + keratan sulfate I, degradation product 22 + sulfate in the lysosome. MAR07401 (EC 3.1.6.14), encoded by GNS.
- H2O + keratan sulfate I, degradation product 22 -> keratan sulfate I, degradation product 23 + N-acetylglucosamine in the lysosome. MAR07402 (EC 3.2.1.52), encoded by HEXB or HEXD or HEXA.
- H2O + keratan sulfate I, degradation product 23 -> galactose + keratan sulfate I, degradation product 24 in the lysosome. MAR07404 (EC 3.1.6.4, 3.2.1.18, 3.2.1.23, 3.4.16.5), encoded by CTSA and GALNS and GLB1 and NEU1.
- H2O + keratan sulfate I, degradation product 24 -> H+ + keratan sulfate I, degradation product 25 + sulfate in the lysosome. MAR07405 (EC 3.1.6.14), encoded by GNS.
- H2O + keratan sulfate I, degradation product 25 -> keratan sulfate I, degradation product 26 + N-acetylglucosamine in the lysosome. MAR07406 (EC 3.2.1.52), encoded by HEXB or HEXD or HEXA.
- H2O + keratan sulfate I, degradation product 26 -> galactose + keratan sulfate I, degradation product 27 in the lysosome. MAR07408 (EC 3.1.6.4, 3.2.1.18, 3.2.1.23, 3.4.16.5), encoded by CTSA and GALNS and GLB1 and NEU1.
- H2O + keratan sulfate I, degradation product 27 -> H+ + keratan sulfate I, degradation product 28 + sulfate in the lysosome. MAR07409 (EC 3.1.6.14), encoded by GNS.
- H2O + keratan sulfate I, degradation product 28 -> keratan sulfate I, degradation product 29 + N-acetylglucosamine in the lysosome. MAR07410 (EC 3.2.1.52), encoded by HEXB or HEXD or HEXA.
- H2O + keratan sulfate I, degradation product 29 -> galactose + keratan sulfate I, degradation product 30 in the lysosome. MAR07412 (EC 3.1.6.4, 3.2.1.18, 3.2.1.23, 3.4.16.5), encoded by CTSA and GALNS and GLB1 and NEU1.
- H2O + keratan sulfate I, degradation product 30 -> H+ + keratan sulfate I, degradation product 31 + sulfate in the lysosome. MAR07413 (EC 3.1.6.14), encoded by GNS.
- H2O + keratan sulfate I, degradation product 31 -> keratan sulfate I, degradation product 32 + N-acetylglucosamine in the lysosome. MAR07414 (EC 3.2.1.52), encoded by HEXB or HEXD or HEXA.
- H2O + keratan sulfate I, degradation product 32 -> galactose + keratan sulfate I, degradation product 33 in the lysosome. MAR07416 (EC 3.1.6.4, 3.2.1.18, 3.2.1.23, 3.4.16.5), encoded by CTSA and GALNS and GLB1 and NEU1.
- H2O + keratan sulfate I, degradation product 33 -> H+ + keratan sulfate I, degradation product 34 + sulfate in the lysosome. MAR07417 (EC 3.1.6.14), encoded by GNS.
- H2O + keratan sulfate I, degradation product 34 -> keratan sulfate I, degradation product 35 + N-acetylglucosamine in the lysosome. MAR07419 (EC 3.2.1.52), encoded by HEXB or HEXD or HEXA.
- H2O + keratan sulfate I, degradation product 35 -> galactose + keratan sulfate I, degradation product 36 in the lysosome. MAR07420 (EC 3.1.6.4, 3.2.1.18, 3.2.1.23, 3.4.16.5), encoded by CTSA and GALNS and GLB1 and NEU1.
- H2O + keratan sulfate I, degradation product 36 -> H+ + keratan sulfate I, degradation product 37 + sulfate in the lysosome. MAR07421 (EC 3.1.6.14), encoded by GNS.
- H2O + keratan sulfate I, degradation product 37 -> keratan sulfate I, degradation product 38 + N-acetylglucosamine in the lysosome. MAR07422 (EC 3.2.1.52), encoded by HEXB or HEXD or HEXA.
- H2O + keratan sulfate I, degradation product 38 -> galactose + keratan sulfate I, degradation product 39 in the lysosome. MAR07424 (EC 3.1.6.4, 3.2.1.18, 3.2.1.23, 3.4.16.5), encoded by CTSA and GALNS and GLB1 and NEU1.
- H2O + keratan sulfate I, degradation product 39 -> keratan sulfate I, degradation product 40 + N-acetylglucosamine in the lysosome. MAR07425 (EC 3.2.1.52), encoded by HEXB or HEXD or HEXA.
- H2O + keratan sulfate I, degradation product 40 -> galactose + keratan sulfate I, degradation product 41 in the lysosome. MAR07426 (EC 3.1.6.4, 3.2.1.18, 3.2.1.23, 3.4.16.5), encoded by CTSA and GALNS and GLB1 and NEU1.
- H2O + keratan sulfate I, degradation product 41 -> (alpha-D-mannosyl)2-beta-D-mannosyl-N-acetylglucosamine + N-acetylglucosamine in the lysosome. MAR07427 (EC 3.2.1.52), encoded by HEXB or HEXD or HEXA.
- 2 H2O + keratan sulfate I, degradation product 36 -> H+ + keratan sulfate I, degradation product 38 + N-acetylglucosamine + sulfate in the lysosome. MAR07423 (EC 3.2.1.52), encoded by HEXB or HEXD or HEXA.
- 2 H2O + keratan sulfate I, degradation product 33 -> H+ + keratan sulfate I, degradation product 35 + N-acetylglucosamine + sulfate in the lysosome. MAR07418 (EC 3.2.1.52), encoded by HEXB or HEXD or HEXA.
- 2 H2O + keratan sulfate I, degradation product 30 -> H+ + keratan sulfate I, degradation product 32 + N-acetylglucosamine + sulfate in the lysosome. MAR07415 (EC 3.2.1.52), encoded by HEXB or HEXD or HEXA.
- 2 H2O + keratan sulfate I, degradation product 27 -> H+ + keratan sulfate I, degradation product 29 + N-acetylglucosamine + sulfate in the lysosome. MAR07411 (EC 3.2.1.52), encoded by HEXB or HEXD or HEXA.
- 2 H2O + keratan sulfate I, degradation product 24 -> H+ + keratan sulfate I, degradation product 26 + N-acetylglucosamine + sulfate in the lysosome. MAR07407 (EC 3.2.1.52), encoded by HEXB or HEXD or HEXA.
- 2 H2O + keratan sulfate I, degradation product 21 -> H+ + keratan sulfate I, degradation product 23 + N-acetylglucosamine + sulfate in the lysosome. MAR07403 (EC 3.2.1.52), encoded by HEXB or HEXD or HEXA.
- 2 H2O + keratan sulfate I, degradation product 18 -> H+ + keratan sulfate I, degradation product 20 + N-acetylglucosamine + sulfate in the lysosome. MAR07398 (EC 3.2.1.52), encoded by HEXB or HEXD or HEXA.
- 2 H2O + keratan sulfate I, degradation product 15 -> H+ + keratan sulfate I, degradation product 17 + N-acetylglucosamine + sulfate in the lysosome. MAR07395 (EC 3.2.1.52), encoded by HEXB or HEXD or HEXA.
- 2 H2O + keratan sulfate I, degradation product 12 -> H+ + keratan sulfate I, degradation product 14 + N-acetylglucosamine + sulfate in the lysosome. MAR07391 (EC 3.2.1.52), encoded by HEXB or HEXD or HEXA.
- 2 H2O + keratan sulfate I, degradation product 9 -> H+ + keratan sulfate I, degradation product 11 + N-acetylglucosamine + sulfate in the lysosome. MAR07387 (EC 3.2.1.52), encoded by HEXB or HEXD or HEXA.
- 3 H2O + keratan sulfate I, degradation product 6 -> H+ + keratan sulfate I, degradation product 8 + 2 N-acetylglucosamine + sulfate in the lysosome. MAR07382 (EC 3.2.1.52), encoded by HEXB or HEXD or HEXA.
- H2O + keratan sulfate II (core 2-linked) -> keratan sulfate II (core 2-linked), degradation product 1 + N-acetylneuraminate in the lysosome. MAR07455 (EC 3.1.6.4, 3.2.1.18, 3.2.1.23, 3.4.16.5), encoded by CTSA and GALNS and GLB1 and NEU1.
- H2O + keratan sulfate II (core 2-linked), degradation product 1 -> H+ + keratan sulfate II (core 2-linked), degradation product 2 + sulfate in the lysosome. MAR07456 (EC 3.1.6.4, 3.2.1.18, 3.2.1.23, 3.4.16.5), encoded by CTSA and GALNS and GLB1 and NEU1.
- 2 H2O + keratan sulfate II (core 2-linked), degradation product 2 -> 2 galactose + keratan sulfate II (core 2-linked), degradation product 3 in the lysosome. MAR07457 (EC 3.1.6.4, 3.2.1.18, 3.2.1.23, 3.4.16.5), encoded by CTSA and GALNS and GLB1 and NEU1.
- H2O + keratan sulfate II (core 2-linked), degradation product 3 -> H+ + keratan sulfate II (core 2-linked), degradation product 4 + sulfate in the lysosome. MAR07458 (EC 3.1.6.14), encoded by GNS.
- H2O + keratan sulfate II (core 2-linked), degradation product 4 -> keratan sulfate II (core 2-linked), degradation product 5 + N-acetylglucosamine in the lysosome. MAR07460 (EC 3.2.1.52), encoded by HEXB or HEXD or HEXA.
- H2O + keratan sulfate II (core 2-linked), degradation product 5 -> galactose + keratan sulfate II (core 2-linked), degradation product 6 in the lysosome. MAR07461 (EC 3.1.6.4, 3.2.1.18, 3.2.1.23, 3.4.16.5), encoded by CTSA and GALNS and GLB1 and NEU1.
- 2 H2O + keratan sulfate II (core 2-linked), degradation product 6 -> H+ + keratan sulfate II (core 2-linked), degradation product 8 + N-acetylglucosamine + sulfate in the lysosome. MAR07462 (EC 3.2.1.52), encoded by HEXB or HEXD or HEXA.
- H2O + keratan sulfate II (core 2-linked), degradation product 8 -> galactose + keratan sulfate II (core 2-linked), degradation product 9 in the lysosome. MAR07465 (EC 3.1.6.4, 3.2.1.18, 3.2.1.23, 3.4.16.5), encoded by CTSA and GALNS and GLB1 and NEU1.
- H2O + keratan sulfate II (core 2-linked), degradation product 9 -> F1alpha + N-acetylglucosamine in the lysosome. MAR07466 (EC 3.2.1.52), encoded by HEXB or HEXD or HEXA.
- F1alpha + H2O -> core 6 + galactose in the lysosome. MAR07467 (EC 3.1.6.4, 3.2.1.18, 3.2.1.23, 3.4.16.5), encoded by CTSA and GALNS and GLB1 and NEU1.
- core 6 + H2O -> N-acetylglucosamine + Tn-antigen in the lysosome. MAR07468, no gene assigned.
- H+ + Tn-antigen + UDP -> [protein]-L-serine + UDP-N-acetyl-D-galactosamine in the lysosome. MAR07469 (EC 3.2.1.49), encoded by NAGA.
- H+ + Tn-antigen + UDP -> UDP-N-acetyl-D-galactosamine + Protein-Linked Serine Or Threonine Residue (O-Glycosylation Site) in the lysosome. N-Acetylgalactosaminidase, Alpha- (EC 3.2.1.49), encoded by NAGA. PMID 2174888, 2551294.
- H2O + keratan sulfate II (core 2-linked), degradation product 6 -> H+ + keratan sulfate II (core 2-linked), degradation product 7 + sulfate in the lysosome. MAR07463 (EC 3.1.6.14), encoded by GNS.
- H2O + keratan sulfate II (core 2-linked), degradation product 7 -> keratan sulfate II (core 2-linked), degradation product 8 + N-acetylglucosamine in the lysosome. MAR07464 (EC 3.2.1.52), encoded by HEXB or HEXD or HEXA.
- 2 H2O + keratan sulfate II (core 2-linked), degradation product 3 -> H+ + keratan sulfate II (core 2-linked), degradation product 5 + N-acetylglucosamine + sulfate in the lysosome. MAR07459 (EC 3.2.1.52), encoded by HEXB or HEXD or HEXA.
- H2O + keratan sulfate II (core 4-linked) -> keratan sulfate II (core 4-linked), degradation product 1 + N-acetylneuraminate in the lysosome. MAR07484 (EC 3.1.6.4, 3.2.1.18, 3.2.1.23, 3.4.16.5), encoded by CTSA and GALNS and GLB1 and NEU1.
- H2O + keratan sulfate II (core 4-linked), degradation product 1 -> H+ + keratan sulfate II (core 4-linked), degradation product 2 + sulfate in the lysosome. MAR07485 (EC 3.1.6.4, 3.2.1.18, 3.2.1.23, 3.4.16.5), encoded by CTSA and GALNS and GLB1 and NEU1.
- 2 H2O + keratan sulfate II (core 4-linked), degradation product 2 -> 2 galactose + keratan sulfate II (core 4-linked), degradation product 3 in the lysosome. MAR07486 (EC 3.1.6.4, 3.2.1.18, 3.2.1.23, 3.4.16.5), encoded by CTSA and GALNS and GLB1 and NEU1.
- H2O + keratan sulfate II (core 4-linked), degradation product 3 -> H+ + keratan sulfate II (core 4-linked), degradation product 4 + sulfate in the lysosome. MAR07487 (EC 3.1.6.14), encoded by GNS.
- 2 H2O + keratan sulfate II (core 4-linked), degradation product 4 -> keratan sulfate II (core 2-linked), degradation product 5 + 2 N-acetylglucosamine in the lysosome. MAR07489 (EC 3.2.1.52), encoded by HEXB or HEXD or HEXA.
- 3 H2O + keratan sulfate II (core 4-linked), degradation product 3 -> H+ + keratan sulfate II (core 2-linked), degradation product 5 + 2 N-acetylglucosamine + sulfate in the lysosome. MAR07488 (EC 3.2.1.52), encoded by HEXB or HEXD or HEXA.